Fatty Acid Biosynthesis (SMP0429740)

Organism: Succinivibrio dextrinosolvens H5
Category: Metabolite Pathway / Metabolic
Propagated by homology from SMP0000919

Summary:
The fatty acid biosynthesis starts from acetyl-CoA reacting either with a holo-[acp] through a 3-oxoacyl-[acp] synthase 3 resulting in an acetyl-[acp] or react with hydrogen carbonate through an ATP driven acetyl-CoA carboxylase resulting in a malonyl-CoA. Malonyl-CoA reacts with a holo-acp] through a malonyl-CoA-ACP transacylase resulting in a malonyl-[acp]. This compound can react with a KASI protein resulting in an acetyl-[acp]. A malonyl-[acp] can also react with an acetyl-[acp] through KASI and KASII or with acetyl-CoA through a beta-ketoacyl-ACP synthase to produce an acetoacetyl-[acp]. An acetoacetyl-[acp] is also known as a 3-oxoacyl-[acp]. A 3-oxoacyl-[acp] is reduced through a NDPH mediated 3-oxoacyl-[acp] reductase resulting in a (3R)-3-hydroxyacyl-[acp] (R3 hydroxydecanoyl-[acp]) which can either join the fatty acid metabolism, be dehydrated by an 3R-hydroxymyristoyl-[acp] dehydratase to produce a trans-2-enoyl-[acp] or be dehydrated by a hydroxydecanoyl-[acp] to produce a trans-delta2 decenoyl-[acp]. Trans-2-enoyl-[acp] is reduced by a NADH driven enoyl-[acp] reductase resulting in a 2,3,4-saturated fatty acyl-[acp]. This product then reacts with malonyl-[acp] through KASI and KASII resulting in a holo-acyl carrier protein and a 3- oxoacyl-[acp]. Trans-delta2 decenoyl-[acp] reacts with a 3-hydroxydecanoyl-[acp] dehydrase producing a cis-delta 3-decenoyl-ACP. This product then reacts with KASI to produce a 3-oxo-cis-delta5-dodecenoyl-[acp], which in turn is reduced by a NADPH driven 3-oxoacyl-[acp] resulting in a 3R-hydroxy cis delta5-dodecenoyl-acp. This product is dehydrated by a (3R)-hydroxymyristoyl-[acp] dehydratase resulting in a trans-delta 3- cis-delta 5-dodecenoyl-[acp] which in turn is reduced by a NADH driven enoyl-[acp] reductase resulting in a cis-delta5-dodecenoyl-acp which becomes a metabolite of fatty acid metabolism